One subsystem of 137 (SBRG/bigg_models), a genome-scale metabolic model of an organism or community that the file does not name: 14 reactions and 13 genes.

reaction | equation | compartment | EC | gene rule | PMID
S-adenosylhomocysteine nucleosidase | H2O + S-Adenosyl-L-homocysteine → S-Ribosyl-L-homocysteine + Adenine | cytosol | 3.2.2.9 | ECNA114_0150 | -
S-ribosylhomocysteine cleavage enzyme | S-Ribosyl-L-homocysteine → L-Homocysteine + 4,5-dihydroxy-2,3-pentanedione | cytosol | 4.4.1.21 | ECNA114_2722 | -
4,5-dihydroxy-2,3-pentanedione cyclization (spontaneous) | 4,5-dihydroxy-2,3-pentanedione → (2R,4S)-2-methyl-2,4-dihydroxydihydrofuran-3-one | cytosol | - | none (spontaneous) | -
(2R,4S)-2-methyl-2,3,3,4-tetrahydroxytetrahydrofuran synthesis (spontaneous) | (2R,4S)-2-methyl-2,4-dihydroxydihydrofuran-3-one + H2O → (2R,4S)-2-methyl-2,3,3,4-tetrahydroxytetrahydrofuran | cytosol | - | none (spontaneous) | -
4,5-dihydroxy-2,3-pentanedione cyclization (spontaneous) | 4,5-dihydroxy-2,3-pentanedione → H2O + 4-hydroxy-5-methyl-3-2H-furanone | cytosol | - | none (spontaneous) | -
Methionine synthase | L-Homocysteine + 5-Methyltetrahydrofolate → L-Methionine + 5,6,7,8-Tetrahydrofolate + H+ | cytosol | 2.1.1.13 | ECNA114_4168 or ECNA114_4121 | -
Methionine adenosyltransferase | L-Methionine + H2O + ATP → Phosphate + S-Adenosyl-L-methionine + Diphosphate | cytosol | 2.5.1.6 | ECNA114_2989 | -
Methionine oxidation (spontaneous) | Hydrogen peroxide + L-Methionine → H2O + L-Methionine Sulfoxide | cytosol | - | none (spontaneous) | -
L-methionine-S-oxide reductase | L-Methionine Sulfoxide + Reduced thioredoxin → H2O + Oxidized thioredoxin + L-Methionine | cytosol | 1.8.4.13, 1.8.4.14 | (ECNA114_4441 and ECNA114_2655) or (ECNA114_4441 and ECNA114_3919) | -
Methionine oxidation 2 (spontaneous) | Hydrogen peroxide + L-Methionine → H2O + L-methionine-R-sulfoxide | cytosol | - | none (spontaneous) | -
L-methionine-R-sulfoxide reductase | Reduced thioredoxin + L-methionine-R-sulfoxide → H2O + Oxidized thioredoxin + L-Methionine | cytosol | 1.8.4.14 | (ECNA114_1824 and ECNA114_2655) or (ECNA114_1824 and ECNA114_3919) | -
Homoserine O-succinyltransferase | Succinyl-CoA + L-Homoserine → CoA + O-Succinyl-L-homoserine | cytosol | 2.3.1.46 | ECNA114_4162 | -
O-succinylhomoserine lyase (L-cysteine) | O-Succinyl-L-homoserine + L-Cysteine → L-Cystathionine + H+ + Succinate | cytosol | 2.5.1.48 | ECNA114_4078 | -
Cystathionine b-lyase | L-Cystathionine + H2O → Ammonium + Pyruvate + L-Homocysteine | cytosol | 4.4.1.8 | ECNA114_1669 or ECNA114_3089 | -

Subsystem: Methionine Metabolism